AGORA2 Salmonella enterica subsp enterica serovar Kentucky str CVM29188, a genome-scale metabolic model of Salmonella enterica subsp enterica serovar Kentucky str CVM29188: subsystems with one or two reactions

Chlorocyclohexane and chlorobenzene degradation
- 2-Chloro-cis,cis-muconate + H+ <-> Hydrochloric Acid + trans-4-Carboxymethylenebut-2-en-4-olide in the cytosol. 2-chloro-2,5-dihydro-5-oxofuran-2-acetate lyase (decyclizing), encoded by WP_001129708.1.
- 2-Chloro-2,5-dihydro-5-oxofuran-2-acetate <-> 3-Chloro-cis,cis-muconate + H+ in the cytosol. (2R)-2-chloro-2,5-dihydro-5-oxofuran-2-acetate lyase (ring-opening), encoded by WP_001129708.1.

Carbon fixation pathways in prokaryotes
- 3-hydroxypropanoyl-CoA(4-) <-> H2O + acryloyl-CoA(4-) in the cytosol. 3-Hydroxypropionyl-CoA hydro-lyase, encoded by (SEKA_RS16085 or SEKA_RS23160) or (WP_001069124.1 or SEKA_RS13680).

alpha-Linolenic acid metabolism
- 8-[(1R,2R)-3-Oxo-2-{(Z)-pent-2-enyl}cyclopentyl]octanoate + NADP+ <-> 9(S),13(S)-12-Oxo-PDA + H+ + NADPH in the cytosol. 8-[(1R,2R)-3-oxo-2-{(Z)-pent-2-enyl}cyclopentyl]octanoate:NADP+ 4-oxidoreductase, encoded by WP_000814352.1.

Glycine, serine and threonine metabolism
- 2-Aminobut-2-enoate + H2O <-> 2-Oxobutanoate + Ammonium in the cytosol. 2-Aminobut-2-enoate aminohydrolase (spontaneous), encoded by SEKA_RS14010.

Phosphonate and phosphinate metabolism
- (2-Aminoethyl)phosphonate + Pyruvate -> L-alanine + Phosphonoacetaldehyde in the cytosol. 2 aminoethylphosphonate pyruvate transaminase (EC 2.6.1.37), encoded by SEKA_RS28130.

Ether lipid metabolism
- Acyl coenzyme A + 1-Alkenylglycerophosphocholine <-> Choline plasmalogen + CoA + H+ in the cytosol. Acyl-CoA:1-O-alk-1-enyl-glycero-3-phosphocholine 2-O-acyltransferase, encoded by WP_001213792.1.

Atrazine degradation
- Biuret + H2O <-> Allophanate + Ammonium in the cytosol. biuret amidohydrolase, encoded by WP_000114988.1 or SEKA_RS20475.
- Biuret + H2O + H+ <-> CO2 + Ammonium + Urea in the cytosol. Biuret amidohydrolase, encoded by SEKA_RS20475 or WP_000114988.1.

Transport, extracellular
- Benzamide [extracellular space] <-> Benzamide [periplasm]. Benzamide diffusion extracellular to periplasm, no gene assigned.

Benzoate degradation
- cis-1,2-dihydroxycyclohexa-3,5-diene-1-carboxylate + NAD+ -> Catechol + CO2 + H+ + NADH in the cytosol. 1,2-dihydrodihydroxybenzoate dehydrogenase (EC 1.3.1.25), encoded by WP_000145518.1.
- 4-Carboxy-2-hydroxymuconate semialdehyde + H2O <-> 4-Carboxy-2-oxo-4-pentenoate + Formate + H+ in the cytosol. 4-Carboxy-2-hydroxymuconate semialdehyde Hydrolase, encoded by SEKA_RS14380 or WP_001098914.1.

C5-branched dibasic acid metabolism
- (3S)-Citryl-CoA <-> Acetyl-CoA + H+ + Oxaloacetate in the cytosol. (3S)-citryl-CoA oxaloacetate-lyase (acetyl-CoA-forming), encoded by SEKA_RS10200 or WP_000478649.1.

Oxidative phosphorylation
- 2 Ferrocytochrome C + Hydrogen peroxide + 2 H+ -> 2 Ferricytochrome c + 2 H2O in the cytosol. Cytochrome c peroxidase (EC 1.11.1.5), encoded by WP_000724469.1.
- H2O + Diphosphate -> H+ + 2 phosphate in the cytosol. Inorganic Diphosphatase (EC 3.6.1.1), encoded by (WP_000055079.1 or SEKA_RS25210) or WP_001231950.1.

Biosynthesis of siderophore group nonribosomal peptides
- H2O + Isochorismate -> 2,3-Dihydro-2,3-dihydroxybenzoate + Pyruvate in the cytosol. isochorismatase (EC 3.3.2.1), encoded by SEKA_RS07755 or WP_001007166.1.
- 2,3-Dihydro-2,3-dihydroxybenzoate + NAD+ <-> 2,3-Dihydroxybenzoate + H+ + NADH in the cytosol. 2,3-dihydro-2,3-dihydroxybenzoate dehydrogenase (EC 1.3.1.28), encoded by SEKA_RS07760.

tRNA Charging
- L-Glutamyl-tRNA(Glu) + H+ + NADPH -> L-Glutamate 1-semialdehyde + NADP+ + tRNA (Glu) in the cytosol. glutamyl-tRNA reductase (EC 1.2.1.70), encoded by SEKA_RS13000 or WP_000173208.1.
- ATP + L-glutamate + tRNA (Glu) -> AMP + L-Glutamyl-tRNA(Glu) + Diphosphate in the cytosol. Glutamyl-tRNA synthetase (EC 6.1.1.17), encoded by SEKA_RS16220.

Inorganic ion metabolism
- Mercury + NADP+ <-> H+ + Hg2+ + NADPH in the cytosol. Hg:NADP+ oxidoreductase, encoded by SEKA_RS14505.

Arachidonic acid metabolism
- 5(S)-HPETE(1-) + 2 Reduced glutathione -> 5(S)-HETE + Oxidized glutathione + H2O in the cytosol. Glutathione Peroxidase (EC 1.11.1.9), encoded by WP_001181565.1 or SEKA_RS10895.

Histone phosphorylation
- Protein serine <-> [Protein]-D-serine in the cytosol. [Protein]-L-serine epimerase, encoded by SEKA_RS23850 or WP_000201804.1.
- ATP + Protein histidine -> ADP + H+ + Protein N-pros-phosphohistidine in the cytosol. ATP:protein-L-histidine N(pi)-phosphotransferase, encoded by WP_000095688.1 or WP_000120644.1 or SEKA_RS15845 or SEKA_RS19725.

Limonene and pinene degradation
- cis-2-Methyl-5-isopropylhexa-2,5-dienal + H2O + NAD+ <-> cis-2-Methyl-5-isopropylhexa-2,5-dienoic acid + 2 H+ + NADH in the cytosol. cis-2-Methyl-5-isopropylhexa-2,5-dienal dehydrogenase, encoded by SEKA_RS21105 or WP_001289141.1 or WP_000799940.1.
- H2O + NAD+ + trans-2-Methyl-5-isopropylhexa-2,5-dienal <-> 2 H+ + NADH + trans-2-Methyl-5-isopropylhexa-2,5-dienoic acid in the cytosol. trans-2-Methyl-5-isopropylhexa-2,5-dienal dehydrogenase, encoded by SEKA_RS21105 or WP_001289141.1 or WP_000799940.1.

Naphthalene degradation
- 2-Methylnaphthalene + Fumarate -> Naphthyl-2-methyl-succinic acid in the cytosol. Spore photoproduct lyase (EC 4.1.99.-), encoded by WP_001076978.1.
- Naphthyl-2-methyl-succinic acid + Succinyl-CoA <-> Naphthyl-2-methyl-succinyl-CoA + Succinate in the cytosol. Acetyl-CoA:acetoacetyl-CoA transferase, alpha subunit (EC 2.8.3.8) (EC 2.8.3.-), encoded by SEKA_RS10970 and SEKA_RS10970.

D-Arginine and D-ornithine metabolism
- Ornithine <-> D-ornithinium(1+) in the cytosol. Ornithine racemase, encoded by SEKA_RS16085 or SEKA_RS23160.

Oxalate metabolism
- ATP + CoA + H+ + oxalate(2-) <-> AMP + oxalyl-CoA + Diphosphate in the cytosol. Oxalate:CoA ligase (AMP-forming) (EC 6.2.1.8), encoded by WP_000153647.1 or SEKA_RS14410.

Cyanoamino acid metabolism
- (Z)-Phenylacetaldehyde oxime <-> Benzyl cyanide + H2O in the cytosol. (Z)-phenylacetaldehyde-oxime hydro-lyase, encoded by SEKA_RS24390 or WP_000197905.1 or SEKA_RS13130.

Aminophosphonate metabolism
- H2O + Phosphonoacetaldehyde -> Acetaldehyde + phosphate in the cytosol. phosphonoacetaldehyde hydrolase (EC 3.11.1.1), encoded by WP_001518130.1 or SEKA_RS28135.

CoA catabolism
- H2O + pantetheine -> cysteaminium + (R)-Pantothenate in the cytosol. (R)-Pantetheine Amidohydrolase (EC 3.5.1.92), encoded by WP_000368440.1 or SEKA_RS10745.
- N-[(R)-pantothenoyl]-L-cysteinate + ATP <-> N-((R)-4-Phosphopantothenoyl)-L-cysteine + ADP + H+ in the cytosol. ATP:Pantothenate 4-Phosphotransferase (EC 2.7.1.33), encoded by SEKA_RS23890.

Lipoate metabolism
- ATP + Lipoate <-> lipoyl-AMP(1-) + Diphosphate in the cytosol. RE1944 (EC 2.3.1.65), encoded by SEKA_RS25885 or SEKA_RS25890.

Phosphatidylinositol phosphate metabolism
- H2O + 1-phosphatidyl-1D-myo-inositol 3-phosphate(3-) <-> 1-phosphatidyl-1D-myo-inositol(1-) + phosphate in the cytosol. RE3270C, encoded by WP_000106854.1.

Carbon fixation in photosynthetic organisms
- H2O + Sedoheptulose 1,7-bisphosphate -> phosphate + Sedoheptulose 7-phosphate in the cytosol. Sedoheptulose 1,7-bisphosphate 1-phosphohydrolase, encoded by SEKA_RS14610.

Isoquinoline alkaloid biosynthesis
- S-Adenosyl-L-methionine + Phospholipid olefinic fatty acid <-> S-Adenosyl-L-homocysteine + H+ + Phospholipid methylene fatty acid in the cytosol. S-Adenosyl-L-methionine:unsaturated-phospholipid methyltransferase, encoded by SEKA_RS23100.

Bile acid synthesis
- NAD+ + 5beta-cholestane-3alpha,7alpha,26-triol <-> H+ + NADH + 3alpha,7alpha-dihydroxy-5beta-cholestan-26-al in the cytosol. Alcohol Dehydrogenase Bile Acid Biosynthesis, encoded by WP_000645184.1 or SEKA_RS12865 or SEKA_RS25450 or WP_000864930.1 or SEKA_RS08810 or WP_000152563.1 or SEKA_RS11990.